GCF_022693435.1 (pascalaldo/bigg_models_data): Reactions with no subsystem
Organism: an organism or community that the file does not name
195 reactions and 8 genes.

1. AMP deaminase
   AMP + H2O → IMP + Ammonia  (cytosol)
   Genes: CLOINNGCF_022693435_07480

2. Anthranilate synthase (NH3)
   Chorismate + Ammonia → Anthranilate + H2O + Pyruvate  (cytosol)
   Genes: CLOINNGCF_022693435_08275

3. Pyruvate acetaldehydetransferase (decarboxylating)
   2 H+ + Pyruvate + Thiamine diphosphate → 2-(alpha-Hydroxyethyl)thiamine diphosphate + CO2  (cytosol)
   Genes: CLOINNGCF_022693435_03490

4. 2-aceto-2-hydroxybutanoate synthase
   2-(alpha-Hydroxyethyl)thiamine diphosphate + 2-Oxobutanoate → (S)-2-Aceto-2-hydroxybutanoate + H+ + Thiamine diphosphate  (cytosol)
   Genes: CLOINNGCF_022693435_03490

5. Biomass reaction
   0.000223 10-Formyltetrahydrofolate + 0.513689 L-Alanine + 0.000223 S-Adenosyl-L-methionine + 0.295792 L-Arginine + 0.241055 L-Asparagine + 0.241055 L-Aspartate + 54.1248 ATP + 0.005205 Calcium + 0.005205 Chloride + 0.000576 CoA + 0.0001 Co2+ + 0.133508 CTP + 0.000709 Copper + 0.09158 L-Cysteine + 0.026166 DATP + 0.027017 DCTP + 0.027017 DGTP + 0.026166 DTTP + 0.000223 FAD + 0.006715 Fe2+ + 0.007808 Iron (Fe3+) + 0.26316 L-Glutamine + 0.26316 L-Glutamate + 0.612638 Glycine + 0.215096 GTP + 48.6015 H2O + 0.094738 L-Histidine + 0.290529 L-Isoleucine + 0.195193 Potassium + 0.450531 L-Leucine + 0.343161 L-Lysine + 0.153686 L-Methionine + 0.008675 Magnesium + 0.000223 5,10-Methylenetetrahydrofolate + 0.000691 Manganese + 0.0001 Menaquinol 8 + 0.001831 NAD+ + 0.000447 NADP+ + 0.185265 L-Phenylalanine + 0.221055 L-Proline + 0.000223 Pyridoxal 5'-phosphate + 0.000223 Riboflavin C17H20N4O6 + 0.215792 L-Serine + 0.004338 Sulfate + 0.000223 5,6,7,8-Tetrahydrofolate + 0.000223 Thiamine diphosphate + 0.253687 L-Threonine + 0.056843 L-Tryptophan + 0.137896 L-Tyrosine + 0.1 Undecaprenyl-diphospho-N-acetylmuramoyl-(N-acetylglucosamine)-L-ala-D-glu-meso-2,6-diaminopimeloyl-D-ala-D-ala + 0.144104 UTP + 0.423162 L-Valine + 0.000341 Zinc → 53.95 ADP + 53.95 H+ + 53.9457 Phosphate + 0.773903 Diphosphate  (cytosol)

6. Acetolactate synthase
   2-(alpha-Hydroxyethyl)thiamine diphosphate + Pyruvate → (S)-2-Acetolactate + H+ + Thiamine diphosphate  (cytosol)
   Genes: CLOINNGCF_022693435_03490

7. CTP synthase (NH3)
   ATP + Ammonia + UTP → ADP + CTP + H+ + Phosphate  (cytosol)
   Genes: CLOINNGCF_022693435_11795

8. 1 4 dihydroxy 2 naphthoate octaprenyltransferase
   1,4-Dihydroxy-2-naphthoate + NAD+ + All-trans-Octaprenyl diphosphate → 2-Demethylmenaquinone 8 + CO2 + NADH + Diphosphate  (cytosol)

9. Aldose 1 epimerase
   D-Galactose ⇌ Alpha D galactose  (cytosol)

10. Galactokinase
   Alpha D galactose + ATP → ADP + Alpha-D-Galactose 1-phosphate + H+  (cytosol)
   Genes: CLOINNGCF_022693435_06230

11. Glutamine synthetase
   ATP + L-Glutamate + Ammonia → ADP + L-Glutamine + Phosphate  (cytosol)
   Genes: CLOINNGCF_022693435_12745

12. Carboxylic acid dissociation
   H+ + Bicarbonate ⇌ Carbonic acid  (cytosol)
   Genes: none (spontaneous)

13. Hydroxymethylbilane synthase
   H2O + 4 Porphobilinogen → 4 H+ + Hydroxymethylbilane + 4 Ammonia  (cytosol)

14. NADH oxidase, EC 1.6.3.1, 1.6.3.3
   H+ + NADH + O2 → Hydrogen peroxide + NAD+  (cytosol)
   Genes: CLOINNGCF_022693435_13750 and CLOINNGCF_022693435_13755

15. EX_2ameph_e
   2-Aminoethylphosphonate ⇌  (extracellular space)

16. 2  Hydroxymethyl phenol exchange
   2 Hydroxymethyl phenol ⇌  (extracellular space)

17. 2 Phosphoglycolate exchange
   2-Phosphoglycolate ⇌  (extracellular space)

18. 4-Aminobutanoate exchange
   4-Aminobutanoate ⇌  (extracellular space)

19. 4-Amino-5-hydroxymethyl-2-methylpyrimidin e exchange
   4-Amino-5-hydroxymethyl-2-methylpyrimidine ⇌  (extracellular space)

20. 4-Hydroxy-benzyl alcohol exchange
   4-Hydroxy-benzyl alcohol ⇌  (extracellular space)

21. 5-Dehydro-D-gluconate exchange
   5-Dehydro-D-gluconate ⇌  (extracellular space)

22. L-alanine-L-glutamate exchange
   L-alanine-L-glutamate ⇌  (extracellular space)

23. R  3 Hydroxy 4Z decenic acid exchange
   3 Hydroxy 4Z decenic acid ⇌  (extracellular space)

24. R  3 Hydroxydodecanoic acid exchange
   3 Hydroxydodecanoic acid ⇌  (extracellular space)

25. L Arabinitol exchange
   L Arabinitol ⇌  (extracellular space)

26. L Arabinitol exchange
   L Arabinitol ⇌  (extracellular space)

27. Acetaldehyde exchange
   Acetaldehyde ⇌  (extracellular space)

28. N-Acetyl-D-glucosamine exchange
   N-Acetyl-D-glucosamine ⇌  (extracellular space)

29. N-Acetyl-D-mannosamine exchange
   N-Acetyl-D-mannosamine ⇌  (extracellular space)

30. EX actn R LPAREN e RPAREN
   R Acetoin ⇌  (extracellular space)

31. Adenine exchange
   Adenine ⇌  (extracellular space)

32. Ala L asp L exchange
   Ala L asp L ⇌  (extracellular space)

33. Ala L glu L exchange
   Ala L glu L ⇌  (extracellular space)

34. EX_ala_L_thr__L_e
   Ala-L-Thr-L ⇌  (extracellular space)

35. D-Alanine exchange
   D-Alanine ⇌  (extracellular space)

36. L-Alanine exchange
   L-Alanine ⇌  (extracellular space)

37. Ala-gln exchange
   Ala-Gln ⇌  (extracellular space)

38. Ala-His exchange
   Ala-His ⇌  (extracellular space)

39. Ala-leu exchange
   Ala-Leu ⇌  (extracellular space)

40. D-Alanyl-D-alanine exchange
   D-Alanyl-D-alanine ⇌  (extracellular space)

41. L-alanylglycine exchange
   L-alanylglycine ⇌  (extracellular space)

42. N-Acetyl-D-glucosamine(anhydrous)N-Acetylmuramic acid exchange
   N-Acetyl-D-glucosamine(anhydrous)N-Acetylmuramic acid ⇌  (extracellular space)

43. L-Arabinose exchange
   L-Arabinose ⇌  (extracellular space)

44. Arbutin exchange
   Arbutin ⇌  (extracellular space)

45. L-Arginine exchange
   L-Arginine ⇌  (extracellular space)

46. L-Ascorbate exchange
   L-Ascorbate ⇌  (extracellular space)

47. L-Asparagine exchange
   L-Asparagine ⇌  (extracellular space)

48. D-Aspartate exchange
   D-Aspartate ⇌  (extracellular space)

49. L-Aspartate exchange
   L-Aspartate ⇌  (extracellular space)

50. Beta alanyl L alanine exchange
   Beta alanylL alanine ⇌  (extracellular space)

51. Beta alanyl beta alanine exchange
   Beta alanyl beta alanine ⇌  (extracellular space)

52. Beta alanyl L glycine exchange
   Beta alanylL glycine ⇌  (extracellular space)

53. Beta alanyl L leucine exchange
   Beta alanylL leucine ⇌  (extracellular space)

54. Beta Alaninamide exchange
   Beta Alaninamide ⇌  (extracellular space)

55. Biotin exchange
   Biotin ⇌  (extracellular space)

56. Benzoate exchange
   Benzoate ⇌  (extracellular space)

57. Calcium exchange, EC 3.6.3.8
   Calcium ⇌  (extracellular space)

58. Exchange reaction for carnosine
   L-Carnosine ⇌  (extracellular space)

59. Cellulose (n=4 repeating units) exchange
   Cellulose (n=4 repeating units) ⇌  (extracellular space)

60. Cellobiose exchange
   Cellobiose ⇌  (extracellular space)

61. Cys-Gly exchange
   Cys Gly ⇌  (extracellular space)

62. Choline exchange
   Choline ⇌  (extracellular space)

63. EX chols LPAREN e RPAREN
   Choline sulfate ⇌  (extracellular space)

64. Citrate exchange
   Citrate ⇌  (extracellular space)

65. Chloride exchange
   Chloride ⇌  (extracellular space)

66. CO2 exchange
   CO2 ⇌  (extracellular space)

67. EX coa LPAREN e RPAREN
   CoA ⇌  (extracellular space)

68. Co2+ exchange
   Co2+ ⇌  (extracellular space)

69. Cu2+ exchange
   Copper ⇌  (extracellular space)

70. L-Cysteine exchange
   L-Cysteine ⇌  (extracellular space)

71. EX_d23hb_e
   2,3-dihydroxybenzoate ⇌  (extracellular space)

72. EX_dachi_e
   Diacetylchitobiose ⇌  (extracellular space)

73. Deoxycytidine exchange
   Deoxycytidine ⇌  (extracellular space)

74. Deoxy D Ribose exchange
   Deoxyribose ⇌  (extracellular space)

75. Exchange of Flavin adenine dinucleotide oxidized
   FAD ⇌  (extracellular space)

76. Fe2+ exchange
   Fe2+ ⇌  (extracellular space)

77. Fe3+ exchange
   Iron (Fe3+) ⇌  (extracellular space)

78. Iron III  chelated mycobactin T exchange
   Iron III chelated mycobactin T ⇌  (extracellular space)

79. Ferrypyoverdine  P putida KT2440 specific  exchange
   Ferrypyoverdine P putida KT2440 specific ⇌  (extracellular space)

80. FMN exchange
   FMN C17H19N4O9P ⇌  (extracellular space)

81. EX fol LPAREN e RPAREN
   Folate ⇌  (extracellular space)

82. D-Fructose exchange
   D-Fructose ⇌  (extracellular space)

83. EX_fuc_e
   L-fuculose ⇌  (extracellular space)

84. Beta D-Galactose exchange
   Beta D-Galactose ⇌  (extracellular space)

85. D-Galactose exchange
   D-Galactose ⇌  (extracellular space)

86. D Galactosamine exchange
   D Galactosamine C6H13NO5 ⇌  (extracellular space)

87. Galactitol exchange
   Galactitol ⇌  (extracellular space)

88. D-Glucosamine exchange
   D-Glucosamine ⇌  (extracellular space)

89. D-Glucose exchange
   D-Glucose ⇌  (extracellular space)

90. EX_glc__aD_e
   Alpha D-glucose ⇌  (extracellular space)

91. L-Glutamine exchange
   L-Glutamine ⇌  (extracellular space)

92. L-Glutamate exchange
   L-Glutamate ⇌  (extracellular space)

93. Gly asn L exchange
   Gly asn L ⇌  (extracellular space)

94. Gly asp L exchange
   Gly asp L ⇌  (extracellular space)

95. Gly-cys exchange
   Gly-Cys ⇌  (extracellular space)

96. Glycine exchange
   Glycine ⇌  (extracellular space)

97. EX_gly_gln_e
   Gly-Gln ⇌  (extracellular space)

98. Gly glu L exchange
   Gly glu L ⇌  (extracellular space)

99. EX_gly_leu_e
   Gly-Leu ⇌  (extracellular space)

100. Gly-met exchange
   Gly-Met ⇌  (extracellular space)

101. Gly-Phe exchange
   Gly-Phe ⇌  (extracellular space)

102. Gly pro L exchange
   Gly pro L C7H12N2O3 ⇌  (extracellular space)

103. Gly-tyr exchange
   Gly-Tyr ⇌  (extracellular space)

104. Glycine betaine exchange
   Glycine betaine ⇌  (extracellular space)

105. Glycerol 3-phosphate exchange
   Glycerol 3-phosphate ⇌  (extracellular space)

106. Glycolate exchange
   Glycolate ⇌  (extracellular space)

107. EX_glyglygln_e
   Glycine-glycine-glutamine tripeptide ⇌  (extracellular space)

108. Reduced glutathione exchange
   Reduced glutathione ⇌  (extracellular space)

109. Guanine exchange
   Guanine ⇌  (extracellular space)

110. H2 exchange
   Hydrogen ⇌  (extracellular space)

111. H2O exchange
   H2O ⇌  (extracellular space)

112. Hydrogen sulfide exchange
   Hydrogen sulfide ⇌  (extracellular space)

113. H+ exchange
   H+ ⇌  (extracellular space)

114. EX_ham_e
   Hydroxylamine ⇌  (extracellular space)

115. L-Histidine exchange
   L-Histidine ⇌  (extracellular space)

116. Hydroquinone exchange
   Hydroquinone ⇌  (extracellular space)

117. Hypoxanthine exchange
   Hypoxanthine ⇌  (extracellular space)

118. L-Isoleucine exchange
   L-Isoleucine ⇌  (extracellular space)

119. Myo-Inositol exchange
   Myo-Inositol ⇌  (extracellular space)

120. EX_istfrnA_e
   Iron bound extracellular staphyloferrin A ⇌  (extracellular space)

121. EX_istfrnB_e
   Iron bound extracellular staphyloferrin B ⇌  (extracellular space)

122. K+ exchange
   Potassium ⇌  (extracellular space)

123. L-Lactate exchange
   L-Lactate ⇌  (extracellular space)

124. Lactose exchange
   Lactose ⇌  (extracellular space)

125. L-Leucine exchange
   L-Leucine ⇌  (extracellular space)

126. L-Lysine exchange
   L-Lysine ⇌  (extracellular space)

127. EX_lysglugly_e
   Lysine-glutamine-glycine tripeptide ⇌  (extracellular space)

128. Alpha Methyl D glucoside exchange
   Alpha Methyl D glucoside ⇌  (extracellular space)

129. L-Malate exchange
   L-Malate ⇌  (extracellular space)

130. Maltose exchange
   Maltose ⇌  (extracellular space)

131. EX malthp LPAREN e RPAREN
   Maltoheptaose ⇌  (extracellular space)

132. Maltohexaose exchange
   Maltohexaose ⇌  (extracellular space)

133. Maltotriose exchange
   Maltotriose ⇌  (extracellular space)

134. D-Mannose exchange
   D-Mannose ⇌  (extracellular space)

135. 2(alpha-D-Mannosyl)-D-glycerate exchange
   2(alpha-D-Mannosyl)-D-glycerate ⇌  (extracellular space)

136. Beta Methylglucoside exchange
   Beta Methylglucoside ⇌  (extracellular space)

137. Mycobactin T exchange
   Mycobactin T ⇌  (extracellular space)

138. Methanol exchange
   Methanol ⇌  (extracellular space)

139. Met L ala L exchange
   Met L ala L C8H16N2O3S ⇌  (extracellular space)

140. D-Methionine exchange
   D-Methionine ⇌  (extracellular space)

141. L-Methionine exchange
   L-Methionine ⇌  (extracellular space)

142. L Methionine S oxide exchange
   L Methionine S oxide ⇌  (extracellular space)

143. L-methionine-R-sulfoxide exchange
   L-methionine-R-sulfoxide ⇌  (extracellular space)

144. L-Methionine S-oxide exchange
   L-Methionine Sulfoxide ⇌  (extracellular space)

145. Mg exchange
   Magnesium ⇌  (extracellular space)

146. Mn2+ exchange
   Manganese ⇌  (extracellular space)

147. D-Mannitol exchange
   D-Mannitol ⇌  (extracellular space)

148. Methanesulfonate exchange
   Methanesulfonate ⇌  (extracellular space)

149. (2R,4S)-2-methyl-2,3,3,4-tetrahydroxytetrahydrofuran exchange
   (2R,4S)-2-methyl-2,3,3,4-tetrahydroxytetrahydrofuran ⇌  (extracellular space)

150. Ammonia exchange
   Ammonium ⇌  (extracellular space)

151. Nitrate exchange
   Nitrate ⇌  (extracellular space)

152. O2 exchange
   O2 ⇌  (extracellular space)

153. L-Phenylalanine exchange
   L-Phenylalanine ⇌  (extracellular space)

154. Protoheme exchange
   Protoheme ⇌  (extracellular space)

155. Phosphate exchange
   Phosphate ⇌  (extracellular space)

156. Propanoyl phosphate exchange
   Propanoyl phosphate ⇌  (extracellular space)

157. EX_ppat_e
   Phosphonate ⇌  (extracellular space)

158. L-Proline exchange
   L-Proline ⇌  (extracellular space)

159. L-Prolinylglycine exchange
   L-Prolinylglycine ⇌  (extracellular space)

160. EX_prohisglu_e
   Proline-histidine-glutamine tripeptide ⇌  (extracellular space)

161. Putrescine exchange
   Putrescine ⇌  (extracellular space)

162. Pyoverdine  P putida specific  exchange
   Pyoverdine P putida specific ⇌  (extracellular space)

163. Raffinose exchange
   Raffinose ⇌  (extracellular space)

164. D-Ribose exchange
   D-Ribose ⇌  (extracellular space)

165. Riboflavin exchange
   Riboflavin C17H20N4O6 ⇌  (extracellular space)

166. EX s LPAREN e RPAREN
   Sulfur ⇌  (extracellular space)

167. Salmochelin-S2 Exchange
   Salmochelin-S2 ⇌  (extracellular space)

168. Salmochelin-S2-Fe-III Exchange
   Salmochelin-S2-Fe-III ⇌  (extracellular space)

169. Salmochelin S4 exchange
   Salmochelin-S4 ⇌  (extracellular space)

170. Salmochelin S4 Fe III exchange
   Salmochelin-S4-Fe-III ⇌  (extracellular space)

171. Salicin exchange
   Salicin ⇌  (extracellular space)

172. D-Sorbitol exchange
   D-Sorbitol ⇌  (extracellular space)

173. Selenate exchange
   Selenate ⇌  (extracellular space)

174. D-Serine exchange
   D-Serine ⇌  (extracellular space)

175. L-Serine exchange
   L-Serine ⇌  (extracellular space)

176. EX_serglugly_e
   Serine-glutamine-glycine tripeptide ⇌  (extracellular space)

177. Selenite exchange
   Selenite ⇌  (extracellular space)

178. Sulfate exchange
   Sulfate ⇌  (extracellular space)

179. Spermidine exchange
   Spermidine ⇌  (extracellular space)

180. EX_stfrnA_e
   Staphyloferrin A ⇌  (extracellular space)

181. EX_stfrnB_e
   Staphyloferrin B ⇌  (extracellular space)

182. Sucrose exchange
   Sucrose ⇌  (extracellular space)

183. EX_tgt_e
   Tagatose ⇌  (extracellular space)

184. Thiamin exchange
   Thiamin ⇌  (extracellular space)

185. L-Threonine exchange
   L-Threonine ⇌  (extracellular space)

186. Thymine exchange
   Thymine ⇌  (extracellular space)

187. EX_tmam_e
   Trimethylamine ⇌  (extracellular space)

188. Trehalose exchange
   Trehalose ⇌  (extracellular space)

189. L-Tryptophan exchange
   L-Tryptophan ⇌  (extracellular space)

190. L-Tyrosine exchange
   L-Tyrosine ⇌  (extracellular space)

191. Uracil exchange
   Uracil ⇌  (extracellular space)

192. L-Valine exchange
   L-Valine ⇌  (extracellular space)

193. Xanthine exchange
   Xanthine ⇌  (extracellular space)

194. D-Xylose exchange
   D-Xylose ⇌  (extracellular space)

195. Zinc exchange
   Zinc ⇌  (extracellular space)